A KEGG organism pathway
Organism: Methanosphaera sp. ISO3-F5 (Prokaryotes > Archaea > Methanobacteriota > Methanosphaera)
Genes are placed on KEGG's reference pathway by orthology. The organism may not use every step.

## Reaction sequence 1
1) D-Glucose 1-phosphate => dTDP-glucose. dTTP + D-Glucose 1-phosphate <=> Diphosphate + dTDP-glucose (R02328, EC 2.7.7.24). Catalysed by glucose-1-phosphate thymidylyltransferase: PXD04_02095; UDP-N-acetylglucosamine diphosphorylase / glucose-1-phosphate thymidylyltransferase / UDP-N-acetylgalactosamine diphosphorylase / glucosamine-1-phosphate N-acetyltransferase / galactosamine-1-phosphate N-acetyltransferase: glmU (PXD04_00930).
2) dTDP-glucose => dTDP-4-oxo-6-deoxy-D-glucose. dTDP-glucose <=> dTDP-4-oxo-6-deoxy-D-glucose + H2O (R06513, EC 4.2.1.46). Catalysed by dTDP-glucose 4,6-dehydratase: rfbB (PXD04_02090), PXD04_10960.
3) dTDP-4-oxo-6-deoxy-D-glucose <=> dTDP-4-dehydro-beta-L-rhamnose (R06514, EC 5.1.3.13). Catalysed by dTDP-4-dehydrorhamnose 3,5-epimerase: rfbC (PXD04_06845).
4) dTDP-4-dehydro-beta-L-rhamnose => dTDP-L-rhamnose. dTDP-L-rhamnose + NADP+ <=> dTDP-4-dehydro-beta-L-rhamnose + NADPH + H+ (R02777, EC 1.1.1.133). Catalysed by dTDP-4-dehydrorhamnose reductase: rfbD (PXD04_02080).

## Reaction sequence 2
1) D-Fructose 6-phosphate => D-Glucosamine 6-phosphate. L-Glutamine + D-Fructose 6-phosphate <=> L-Glutamate + D-Glucosamine 6-phosphate (R00768, EC 2.6.1.16). Catalysed by glutamine---fructose-6-phosphate transaminase (isomerizing): glmS (PXD04_01640), glmS (PXD04_06960).
2) D-Glucosamine 6-phosphate => alpha-D-Glucosamine 1-phosphate. alpha-D-Glucosamine 1-phosphate <=> D-Glucosamine 6-phosphate (R02060, EC 5.4.2.10). Catalysed by phosphoglucosamine mutase: glmM (PXD04_01015).
3) alpha-D-Glucosamine 1-phosphate => N-Acetyl-alpha-D-glucosamine 1-phosphate. Acetyl-CoA + alpha-D-Glucosamine 1-phosphate <=> CoA + N-Acetyl-alpha-D-glucosamine 1-phosphate (R05332, EC 2.3.1.157). Catalysed by UDP-N-acetylglucosamine diphosphorylase / glucose-1-phosphate thymidylyltransferase / UDP-N-acetylgalactosamine diphosphorylase / glucosamine-1-phosphate N-acetyltransferase / galactosamine-1-phosphate N-acetyltransferase: glmU.
4) N-Acetyl-alpha-D-glucosamine 1-phosphate => UDP-N-acetyl-alpha-D-glucosamine. UTP + N-Acetyl-alpha-D-glucosamine 1-phosphate <=> Diphosphate + UDP-N-acetyl-alpha-D-glucosamine (R00416, EC 2.7.7.23). Catalysed by UDP-N-acetylglucosamine diphosphorylase / glucose-1-phosphate thymidylyltransferase / UDP-N-acetylgalactosamine diphosphorylase / glucosamine-1-phosphate N-acetyltransferase / galactosamine-1-phosphate N-acetyltransferase: glmU.

## Reaction sequence 3
1) UDP-N-acetyl-alpha-D-glucosamine <=> UDP-N-acetyl-D-mannosamine (R00420, EC 5.1.3.14). Catalysed by UDP-N-acetylglucosamine 2-epimerase (non-hydrolysing): wecB (PXD04_05755).
2) UDP-N-acetyl-D-mannosamine => UDP-N-acetyl-D-mannosaminouronate. UDP-N-acetyl-D-mannosamine + 2 NAD+ + H2O <=> UDP-N-acetyl-D-mannosaminouronate + 2 NADH + 2 H+ (R03317, EC 1.1.1.336). Catalysed by UDP-N-acetyl-D-mannosaminuronic acid dehydrogenase: PXD04_05750.

## Reaction sequence 4
1) UDP-glucose <=> UDP-alpha-D-galactose (R00291, EC 5.1.3.2). Catalysed by UDP-glucose 4-epimerase: galE (PXD04_02170).
2) UDP-alpha-D-galactose <=> UDP-alpha-D-galactofuranose (R00505, EC 5.4.99.9). Catalysed by UDP-galactopyranose mutase: glf (PXD04_04135), glf (PXD04_06840).

## Reaction sequence 5 (genes listed for only part of it)
1) D-Glucose 1-phosphate => CDP-glucose. CTP + D-Glucose 1-phosphate <=> Diphosphate + CDP-glucose (R00956, EC 2.7.7.33). Catalysed by glucose-1-phosphate cytidylyltransferase: rfbF (PXD04_06780).
2) CDP-glucose => CDP-4-dehydro-6-deoxy-D-glucose. CDP-glucose <=> CDP-4-dehydro-6-deoxy-D-glucose + H2O (R02426, EC 4.2.1.45). Catalysed by CDP-glucose 4,6-dehydratase: rfbG (PXD04_06775).
3) CDP-4-dehydro-6-deoxy-D-glucose => CDP-4-dehydro-3,6-dideoxy-D-glucose. CDP-4-dehydro-3,6-dideoxy-D-glucose + NAD+ + H2O <=> CDP-4-dehydro-6-deoxy-D-glucose + NADH + H+ (R03391, EC 1.17.1.1). Catalysed by CDP-4-dehydro-6-deoxyglucose reductase, E1: rfbH (PXD04_06770). Alternatively: CDP-4-dehydro-3,6-dideoxy-D-glucose + NADP+ + H2O <=> CDP-4-dehydro-6-deoxy-D-glucose + NADPH + H+ (R03392, EC 1.17.1.1). Catalysed by CDP-4-dehydro-6-deoxyglucose reductase, E1: rfbH.
4) CDP-4-dehydro-3,6-dideoxy-D-glucose => CDP-abequose. Reaction R08711. No gene is listed for this step.

## Reaction sequence 6 (genes listed for only part of it)
1) D-Fructose 6-phosphate => D-Glucosamine 6-phosphate. Reaction R00768 (glmS), as in step 1 of reaction sequence 2.
2) D-Glucosamine 6-phosphate <=> D-Galactosamine 6-phosphate. Reaction R12220. No gene is listed for this step.
3) D-Galactosamine 6-phosphate => alpha-D-Galactosamine 1-phosphate. Reaction R12221. No gene is listed for this step.
4) alpha-D-Galactosamine 1-phosphate => N-Acetyl-alpha-D-galactosamine 1-phosphate. Acetyl-CoA + alpha-D-Galactosamine 1-phosphate <=> CoA + N-Acetyl-alpha-D-galactosamine 1-phosphate (R12242, EC 2.3.1.276). Catalysed by UDP-N-acetylglucosamine diphosphorylase / glucose-1-phosphate thymidylyltransferase / UDP-N-acetylgalactosamine diphosphorylase / glucosamine-1-phosphate N-acetyltransferase / galactosamine-1-phosphate N-acetyltransferase: glmU.
5) N-Acetyl-alpha-D-galactosamine 1-phosphate => UDP-N-acetyl-D-galactosamine. UTP + N-Acetyl-alpha-D-galactosamine 1-phosphate <=> Diphosphate + UDP-N-acetyl-D-galactosamine (R10183, EC 2.7.7.83). Catalysed by UDP-N-acetylglucosamine diphosphorylase / glucose-1-phosphate thymidylyltransferase / UDP-N-acetylgalactosamine diphosphorylase / glucosamine-1-phosphate N-acetyltransferase / galactosamine-1-phosphate N-acetyltransferase: glmU.

## Reaction sequence 7 (genes listed for only part of it)
1) alpha-D-Glucose => alpha-D-Glucose 6-phosphate. Reaction R01786 or R02189. No gene is listed for this step.
2) alpha-D-Glucose 6-phosphate => D-Glucose 1-phosphate. D-Glucose 1-phosphate <=> alpha-D-Glucose 6-phosphate (R00959, EC 5.4.2.2). Catalysed by phosphomannomutase / phosphoglucomutase: glmM (PXD04_05085).
3) D-Glucose 1-phosphate => UDP-glucose. UTP + D-Glucose 1-phosphate <=> Diphosphate + UDP-glucose (R00289, EC 2.7.7.9). Catalysed by UTP--glucose-1-phosphate uridylyltransferase: galU (PXD04_02100).

## Reaction sequence 8 (genes listed for only part of it)
1) UDP-N-acetyl-alpha-D-glucosamine => UDP-N-acetyl-2-amino-2-deoxy-D-glucuronate. Reaction R00421. No gene is listed for this step.
2) UDP-N-acetyl-2-amino-2-deoxy-D-glucuronate <=> UDP-N-acetyl-D-galactosaminuronic acid (R08706, EC 5.1.3.45). Catalysed by UDP-N-acetylglucosamine/UDP-N-acetyl-alpha-D-glucosaminouronate 4-epimerase: PXD04_04145.
3) From the substrate of step 1: UDP-N-acetyl-alpha-D-glucosamine <=> UDP-N-acetyl-D-galactosamine (R00418, EC 5.1.3.7). Catalysed by UDP-N-acetylglucosamine/UDP-N-acetyl-alpha-D-glucosaminouronate 4-epimerase: PXD04_04145.
4) UDP-N-acetyl-D-galactosamine => UDP-N-acetyl-D-galactosaminuronic acid. Reaction R06894. No gene is listed for this step.

## Further reactions
- D-Mannose 6-phosphate <=> D-Mannose 1-phosphate (R01818, EC 5.4.2.8). Catalysed by phosphomannomutase / phosphoglucomutase: glmM.
- UDP-glucose => UDP-glucuronate. UDP-glucose + H2O + 2 NAD+ <=> UDP-glucuronate + 2 NADH + 2 H+ (R00286, EC 1.1.1.22). Catalysed by UDPglucose 6-dehydrogenase: PXD04_04905, PXD04_09190.
- UDP-L-arabinose <=> UDP-L-arabinofuranose (R09009, EC 5.4.99.9). Catalysed by UDP-galactopyranose mutase: glf.

This pathway is Biosynthesis of nucleotide sugars - Methanosphaera sp. ISO3-F5.
KEGG pathway meis01250
Class: Pathway map

## Modules complete in this genome
- dTDP-L-Rha biosynthesis, Glc-1P => dTDP-L-Rha (M00793)
- UDP-GlcNAc biosynthesis, prokaryotes, Fru-6P => UDP-GlcNAc (M00909)
- UDP-ManNAcA biosynthesis, UDP-GlcNAc => UDP-ManNAcA (M01014)
- UDP-Galf biosynthesis, UDP-Glc => UDP-Galf (M01004)
